A KEGG organism pathway
Organism: Arthrobacter sp. 24S4-2 (Prokaryotes > Bacteria > Actinomycetota > Arthrobacter)
The steps and any description are KEGG's general ones. This genome's genes are matched to them by orthology.
Only part of this genome's gene assignments is listed here.

## Genes
FCN77_00980: glutamate decarboxylase [K01580; EC 4.1.1.15]
FCN77_08745: 3-deoxy-7-phosphoheptulonate synthase class II [K01626; EC 2.5.1.54]
FCN77_20950: 3-deoxy-7-phosphoheptulonate synthase [K01626; EC 2.5.1.54]
FCN77_02560: ABC transporter substrate-binding protein [K02035]
FCN77_03220: ABC transporter permease [K02053]
secA (FCN77_17490): preprotein translocase subunit SecA [K03070; EC 7.4.2.8]
secE (FCN77_19120): preprotein translocase subunit SecE [K03073]
secG (FCN77_13680): preprotein translocase subunit SecG [K03075]
secY (FCN77_18920): preprotein translocase subunit SecY [K03076]
ftsY (FCN77_16405): fused signal recognition particle receptor [K03110]
yajC (FCN77_15160): preprotein translocase subunit YajC [K03210]
yidC (FCN77_19365): YidC/Oxa1 family membrane protein insertase [K03217]
ribD (FCN77_09360): diaminohydroxyphosphoribosylaminopyrimidine deaminase / 5-amino-6-(5-phosphoribosylamino)uracil reductase [K11752; EC 3.5.4.26, 1.1.1.193]
FCN77_20035: serine protease [K14645; EC 3.4.21.-]
FCN77_20055: serine protease [K14645; EC 3.4.21.-]

The pathway described above: Quorum sensing - Arthrobacter sp. 24S4-2
KEGG pathway artz02024
Class: Cellular Processes > Cellular community - prokaryotes

Quorum sensing (QS) is a regulatory system that allows bacteria to share information about cell density and adjust gene expression accordingly. All QS bacteria produce and release chemical signal molecules called autoinducers (AIs) that increase in concentration as a function of cell density. The most commonly studied AIs belong to one of the following three categories: acylated homoserine lactones, also referred to as AI-1, used by Gram-negative bacteria; peptide signals, used by Gram-positive bacteria; and AI-2, used by both Gram-negative and Gram-positive bacteria. QS can be divided into at least 4 steps: production of AIs by the bacterial cell; release of AIs, either actively or passively, into the surrounding environment; recognition of AIs by specific receptors; and leading to changes in gene regulation once they exceed a threshold concentration. The processes controlled by QS include virulence, competence, conjugation, antibiotic production, motility, sporulation, and biofilm formation.
